Pathway: Metabolic pathways - Cenarchaeum symbiosum (part 4 of 4)
KEGG pathway csy01100
Organism: Cenarchaeum symbiosum (Prokaryotes > Archaea > Nitrososphaerota > Cenarchaeum)
Genes are placed on KEGG's reference pathway by orthology. The organism may not use every step.

Further reactions:
Nitrite <=> Ammonia. Ammonia + 2 H2O + 6 Oxidized ferredoxin <=> Nitrite + 6 Reduced ferredoxin + 6 H+ (R00790, EC 1.7.7.1). Catalysed by ferredoxin-nitrite reductase: CENSYa_0360.
Methane <=> Methanol. Methane + Hydroquinone + Oxygen <=> Methanol + Quinone + H2O (R09518, EC 1.14.18.3). Catalysed by methane monooxygenase subunit A: CENSYa_0402; methane/ammonia monooxygenase subunit B: CENSYa_0394; methane/ammonia monooxygenase subunit C: CENSYa_0399, CENSYa_0670.
D-Glucose 1-phosphate <=> D-Glucose 6-phosphate (R08639, EC 5.4.2.2). Catalysed by phosphomannomutase / phosphoglucomutase: CENSYa_0292.
UDP-N-acetyl-alpha-D-glucosamine <=> UDP-N-acetyl-D-mannosamine (R00420, EC 5.1.3.14). Catalysed by UDP-N-acetylglucosamine 2-epimerase (non-hydrolysing): CENSYa_0994.
Ubiquinone + NADH + H+ => Ubiquinol + NAD+. Ubiquinone + NADH + H+ + 4 H+ <=> Ubiquinol + NAD+ + 4 H+ (R11945, EC 7.1.1.2). Catalysed by NADH-quinone oxidoreductase subunit A: CENSYa_1664; NADH-quinone oxidoreductase subunit B: CENSYa_1665; NADH-quinone oxidoreductase subunit C: CENSYa_1666; NADH-quinone oxidoreductase subunit D: CENSYa_1667; NADH-quinone oxidoreductase subunit H: CENSYa_1668; NADH-quinone oxidoreductase subunit I: CENSYa_1669; NADH-quinone oxidoreductase subunit L: CENSYa_1673; NADH-quinone oxidoreductase subunit M: CENSYa_1672; NADH-quinone oxidoreductase subunit N: CENSYa_1674; NAD(P)H-quinone oxidoreductase subunit 6: CENSYa_1670.
D-Ribose 5-phosphate <=> 5-Phospho-alpha-D-ribose 1-diphosphate. ATP + D-Ribose 5-phosphate <=> AMP + 5-Phospho-alpha-D-ribose 1-diphosphate (R01049, EC 2.7.6.1). Catalysed by ribose-phosphate pyrophosphokinase: CENSYa_1869.
(Glc)3 (GlcNAc)2 (Man)9 (PP-Dol)1 + Protein asparagine <=> Dolichyl diphosphate + (Glc)3 (GlcNAc)2 (Man)9 (Asn)1. Protein asparagine + G00008 <=> Dolichyl diphosphate + G00009 (R05976, EC 2.4.99.18). Catalysed by dolichyl-diphosphooligosaccharide---protein glycosyltransferase: CENSYa_1939.
D-Ribose 5-phosphate + D-Glyceraldehyde 3-phosphate + L-Glutamine <=> Pyridoxal phosphate. D-Ribose 5-phosphate + D-Glyceraldehyde 3-phosphate + L-Glutamine <=> Pyridoxal phosphate + L-Glutamate + 3 H2O + Orthophosphate (R10089, EC 4.3.3.6). Catalysed by pyridoxal 5'-phosphate synthase pdxS subunit: CENSYa_0066; pyridoxal 5'-phosphate synthase pdxT subunit: CENSYa_0065.
3-Oxostearoyl-[acp] <=> (3R)-3-Hydroxyoctadecanoyl-[acyl-carrier protein]. 3-Oxostearoyl-[acp] + NADPH + H+ <=> (3R)-3-Hydroxyoctadecanoyl-[acyl-carrier protein] + NADP+ (R07763, EC 1.1.1.100). Catalysed by 3-oxoacyl-[acyl-carrier protein] reductase: CENSYa_1972.
Retinol <=> Retinal. Retinol + NAD+ <=> Retinal + NADH + H+ (R02124, EC 1.1.1.1). Catalysed by alcohol dehydrogenase, propanol-preferring: CENSYa_0510, CENSYa_1407.
(R)-3-Hydroxybutanoyl-CoA <=> Poly-beta-hydroxybutyrate. n (R)-3-Hydroxybutanoyl-CoA <=> Poly-beta-hydroxybutyrate + n CoA (R04254, EC 2.3.1.304). Catalysed by poly[(R)-3-hydroxyalkanoate] polymerase subunit PhaC: CENSYa_1329; poly[(R)-3-hydroxyalkanoate] polymerase subunit PhaE: CENSYa_1330.
Fumarate <=> L-Aspartate. L-Aspartate <=> Fumarate + Ammonia (R00490, EC 4.3.1.1). Catalysed by aspartate ammonia-lyase: CENSYa_0942.
L-Glutamate <=> L-Glutamine. L-Glutamine + H2O <=> L-Glutamate + Ammonia (R00256, EC 3.5.1.2, 6.3.5.5). Catalysed by carbamoyl-phosphate synthase large subunit: CENSYa_0770; carbamoyl-phosphate synthase small subunit: CENSYa_0771; phosphoribosylformylglycinamidine synthase subunit PurQ / glutaminase: CENSYa_1912.
2-Oxoglutarate <=> L-Glutamate. L-Glutamate + NAD+ + H2O <=> 2-Oxoglutarate + Ammonia + NADH + H+ (R00243, EC 1.4.1.2). Catalysed by glutamate dehydrogenase: CENSYa_0173.
(4R)-4-Hydroxy-2-oxoglutarate <=> L-erythro-4-Hydroxyglutamate. L-erythro-4-Hydroxyglutamate + 2-Oxoglutarate <=> (4R)-4-Hydroxy-2-oxoglutarate + L-Glutamate (R05052, EC 2.6.1.1). Catalysed by aspartate aminotransferase: CENSYa_0213.
Glycine <=> L-2-Amino-3-oxobutanoic acid. Acetyl-CoA + Glycine <=> CoA + L-2-Amino-3-oxobutanoic acid (R00371, EC 2.3.1.29). Catalysed by glycine C-acetyltransferase: CENSYa_0982.
L-Cysteate <=> 3-Sulfopyruvate. L-Cysteate + 2-Oxoglutarate <=> 3-Sulfopyruvate + L-Glutamate (R02433, EC 2.6.1.1). Catalysed by aspartate aminotransferase: CENSYa_0213.
Pyruvate <=> Mercaptopyruvate. Mercaptopyruvate + Thioredoxin <=> Hydrogen sulfide + Pyruvate + Thioredoxin disulfide (R03105, EC 2.8.1.2). Catalysed by thiosulfate/3-mercaptopyruvate sulfurtransferase: CENSYa_0359, CENSYa_1378, CENSYa_1452.
3-Sulfinylpyruvate <=> 3-Sulfino-L-alanine. 3-Sulfino-L-alanine + 2-Oxoglutarate <=> 3-Sulfinylpyruvate + L-Glutamate (R02619, EC 2.6.1.1). Catalysed by aspartate aminotransferase: CENSYa_0213.
L-Cysteine + [Enzyme]-cysteine <=> [Enzyme]-S-sulfanylcysteine. [Enzyme]-cysteine + L-Cysteine <=> [Enzyme]-S-sulfanylcysteine + L-Alanine (R07460, EC 2.8.1.7). Catalysed by cysteine desulfurase: CENSYa_0658, CENSYa_1572.
Mercaptopyruvate <=> L-Cysteine. L-Cysteine + 2-Oxoglutarate <=> Mercaptopyruvate + Glutamate (R00896, EC 2.6.1.1). Catalysed by aspartate aminotransferase: CENSYa_0213.
Phosphoenolpyruvate <=> Enolpyruvoyl-2-diphospho-5'-guanosine. Phosphoenolpyruvate + GTP <=> Enolpyruvoyl-2-diphospho-5'-guanosine + Diphosphate (R12646, EC 2.7.7.105). Catalysed by 2-phospho-L-lactate/phosphoenolpyruvate guanylyltransferase: CENSYa_1216.
Enolpyruvoyl-2-diphospho-5'-guanosine <=> Dehydro coenzyme F420-0. Enolpyruvoyl-2-diphospho-5'-guanosine + 7,8-Didemethyl-8-hydroxy-5-deazariboflavin <=> GMP + Dehydro coenzyme F420-0 (R12648, EC 2.7.8.28). Catalysed by LPPG:FO 2-phospho-L-lactate transferase: CENSYa_1217.
L-Threonine O-3-phosphate <=> D-1-Aminopropan-2-ol O-phosphate. L-Threonine O-3-phosphate <=> D-1-Aminopropan-2-ol O-phosphate + CO2 (R06530, EC 4.1.1.81). Catalysed by threonine-phosphate decarboxylase: CENSYa_1994.
Glyoxylate <=> Glycolate. Glycolate + NAD+ <=> Glyoxylate + NADH + H+ (R00717, EC 1.1.1.26). Catalysed by glyoxylate reductase: CENSYa_0313.
D-Glutamate <=> D-Glutamine. D-Glutamine + H2O <=> D-Glutamate + Ammonia (R01579, EC 3.5.1.2). Catalysed by phosphoribosylformylglycinamidine synthase subunit PurQ / glutaminase: CENSYa_1912.
4-Hydroxybutanoic acid <=> 4-Hydroxybutyryl-CoA. 4-Hydroxybutanoic acid + ATP + CoA <=> 4-Hydroxybutyryl-CoA + ADP + Orthophosphate (R10758, EC 6.2.1.56). Catalysed by 4-hydroxybutyrate---CoA ligase (ADP-forming): CENSYa_0021.
(S)-3-Hydroxyisobutyrate <=> (S)-Methylmalonate semialdehyde. (S)-3-Hydroxyisobutyrate + NAD+ <=> (S)-Methylmalonate semialdehyde + NADH + H+ (R05066, EC 1.1.1.31). Catalysed by 3-hydroxyisobutyrate dehydrogenase: CENSYa_0230.
Itaconate <=> Itaconyl-CoA. ATP + Itaconate + CoA <=> ADP + Orthophosphate + Itaconyl-CoA (R02404, EC 6.2.1.5). Catalysed by succinyl-CoA synthetase alpha subunit: CENSYa_0109; succinyl-CoA synthetase beta subunit: CENSYa_0110.
6-Deoxy-5-ketofructose 1-phosphate <=> 2-Amino-3,7-dideoxy-D-threo-hept-6-ulosonic acid. L-Aspartate 4-semialdehyde + 6-Deoxy-5-ketofructose 1-phosphate <=> 2-Amino-3,7-dideoxy-D-threo-hept-6-ulosonic acid + Hydroxypyruvaldehyde phosphate (R08568, EC 2.2.1.10). Catalysed by fructose-bisphosphate aldolase / 2-amino-3,7-dideoxy-D-threo-hept-6-ulosonate synthase: CENSYa_0200.
2-Amino-3,7-dideoxy-D-threo-hept-6-ulosonic acid <=> 3-Dehydroquinate. 2-Amino-3,7-dideoxy-D-threo-hept-6-ulosonic acid + H2O + NAD+ <=> 3-Dehydroquinate + Ammonia + NADH + H+ (R08569, EC 1.4.1.24). Catalysed by 3-dehydroquinate synthase II: CENSYa_0201.
GTP <=> 3',5'-Cyclic GMP. GTP <=> 3',5'-Cyclic GMP + Diphosphate (R00434, EC 4.6.1.1). Catalysed by adenylate cyclase: CENSYa_0838.
dGTP <=> dGMP. dGTP + H2O <=> dGMP + Diphosphate (R01855, EC 3.6.1.-). Catalysed by XTP/dITP diphosphohydrolase: CENSYa_1640.
GTP <=> 2-Amino-5-formylamino-6-(5-phospho-D-ribosylamino)pyrimidin-4(3H)-one. GTP + 3 H2O <=> 2-Amino-5-formylamino-6-(5-phospho-D-ribosylamino)pyrimidin-4(3H)-one + 2 Orthophosphate (R07306, EC 3.5.4.29). Catalysed by GTP cyclohydrolase IIa: CENSYa_1757.
GTP <=> dGTP. GTP + Formate <=> dGTP + CO2 + H2O (R11633, EC 1.1.98.6). Catalysed by ribonucleoside-triphosphate reductase (formate): CENSYa_1772.
Tetrahydrofolate <=> 10-Formyltetrahydrofolate. 10-Formyltetrahydrofolate + H2O <=> Formate + Tetrahydrofolate (R00944, EC 3.5.1.10). Catalysed by formyltetrahydrofolate deformylase: CENSYa_0039.
Folinic acid <=> 5,10-Methenyltetrahydrofolate. ATP + Folinic acid + H+ <=> ADP + Orthophosphate + 5,10-Methenyltetrahydrofolate (R02301, EC 6.3.3.2). Catalysed by 5-formyltetrahydrofolate cyclo-ligase: CENSYa_0114.
Tetrahydrofolate <=> 5,10-Methenyltetrahydrofolate. 5'-Phosphoribosylglycinamide + 5,10-Methenyltetrahydrofolate + H2O <=> 5'-Phosphoribosyl-N-formylglycinamide + Tetrahydrofolate (R04326, EC 2.1.2.2). Catalysed by phosphoribosylglycinamide formyltransferase 1: CENSYa_0117.
Thiosulfate <=> Sulfite. Thiosulfate + Cyanide ion <=> Sulfite + Thiocyanate (R01931, EC 2.8.1.1). Catalysed by thiosulfate/3-mercaptopyruvate sulfurtransferase: CENSYa_0359, CENSYa_1378, CENSYa_1452.
AMP <=> Adenine. AMP + Diphosphate <=> Adenine + 5-Phospho-alpha-D-ribose 1-diphosphate (R00190, EC 2.4.2.7). Catalysed by adenine phosphoribosyltransferase: CENSYa_0792.
P1,P4-Bis(5'-adenosyl)tetraphosphate <=> ATP. P1,P4-Bis(5'-adenosyl)tetraphosphate + H2O <=> ATP + AMP (R00184, EC 3.6.1.17). Catalysed by bis(5'-nucleosidyl)-tetraphosphatase: CENSYa_1469.
ATP <=> 3',5'-Cyclic AMP. ATP <=> 3',5'-Cyclic AMP + Diphosphate (R00089, EC 4.6.1.1). Catalysed by adenylate cyclase: CENSYa_0838.
dADP <=> dAMP. ATP + dAMP <=> ADP + dADP (R01547, EC 2.7.4.3). Catalysed by adenylate kinase: CENSYa_0324; adenylate kinase: CENSYa_1645.
ATP <=> dATP. ATP + Formate <=> dATP + CO2 + H2O (R11634, EC 1.1.98.6). Catalysed by ribonucleoside-triphosphate reductase (formate): CENSYa_1772.
Cob(I)yrinate a,c diamide <=> Adenosyl cobyrinate a,c diamide. Cob(I)yrinate a,c diamide + ATP <=> Adenosyl cobyrinate a,c diamide + Triphosphate (R05220, EC 2.5.1.17). Catalysed by cob(I)alamin adenosyltransferase: CENSYa_0231; cob(I)alamin adenosyltransferase: CENSYa_1947.
1-(5'-Phosphoribosyl)-5-amino-4-imidazolecarboxamide <=> 5-Amino-4-imidazolecarboxyamide. 1-(5'-Phosphoribosyl)-5-amino-4-imidazolecarboxamide + Diphosphate <=> 5-Amino-4-imidazolecarboxyamide + 5-Phospho-alpha-D-ribose 1-diphosphate (R04378, EC 2.4.2.7). Catalysed by adenine phosphoribosyltransferase: CENSYa_0792.
Hypoxanthine <=> Adenine. Adenine + H2O <=> Hypoxanthine + Ammonia (R01244, EC 3.5.4.2). Catalysed by adenine deaminase: CENSYa_2000.
3-Methyl-2-oxobutanoic acid <=> L-Valine. L-Valine + Pyruvate <=> 3-Methyl-2-oxobutanoic acid + L-Alanine (R01215, EC 2.6.1.66). Catalysed by alanine-synthesizing transaminase: CENSYa_1974.
D-Fructose <=> D-Fructose 6-phosphate. ATP + D-Fructose <=> ADP + D-Fructose 6-phosphate (R00760, EC 2.7.1.4). Catalysed by fructokinase: CENSYa_2002.
D-Fructose 1-phosphate <=> Glycerone phosphate. D-Fructose 1-phosphate <=> Glycerone phosphate + D-Glyceraldehyde (R02568, EC 4.1.2.13). Catalysed by fructose 1,6-bisphosphate aldolase/phosphatase: CENSYa_0564; fructose-bisphosphate aldolase / 2-amino-3,7-dideoxy-D-threo-hept-6-ulosonate synthase: CENSYa_0200.
CDP <=> CMP. ATP + CMP <=> ADP + CDP (R00512, EC 2.7.4.25). Catalysed by CMP/dCMP kinase: CENSYa_0322.
dUDP <=> dUMP. ATP + dUMP <=> ADP + dUDP (R02098, EC 2.7.4.9). Catalysed by dTMP kinase: CENSYa_1529.
dUMP <=> dCMP. dCMP + H2O <=> dUMP + Ammonia (R01663, EC 3.5.4.12). Catalysed by dCMP deaminase: CENSYa_1181.
dUTP <=> UTP. UTP + Formate <=> dUTP + CO2 + H2O (R11635, EC 1.1.98.6). Catalysed by ribonucleoside-triphosphate reductase (formate): CENSYa_1772.
CTP <=> dCTP. CTP + Formate <=> dCTP + CO2 + H2O (R11636, EC 1.1.98.6). Catalysed by ribonucleoside-triphosphate reductase (formate): CENSYa_1772.
L-Serine <=> 5,10-Methylenetetrahydromethanopterin. L-Serine + 5,6,7,8-Tetrahydromethanopterin <=> 5,10-Methylenetetrahydromethanopterin + Glycine + H2O (R09099, EC 2.1.2.1). Catalysed by glycine hydroxymethyltransferase: CENSYa_1849.
Protoporphyrin <=> Magnesium protoporphyrin. ATP + Protoporphyrin + Magnesium cation + H2O <=> ADP + Orthophosphate + Magnesium protoporphyrin + 2 H+ (R03877, EC 6.6.1.1). Catalysed by magnesium chelatase subunit I: CENSYa_1586.
Heme <=> Heme O. Heme + H2O + trans,trans-Farnesyl diphosphate <=> Heme O + Diphosphate (R07411, EC 2.5.1.141). Catalysed by heme o synthase: CENSYa_0521, CENSYa_1991.
alpha-D-Ribose 1-phosphate <=> D-Ribose 5-phosphate (R01057, EC 5.4.2.2). Catalysed by phosphomannomutase / phosphoglucomutase: CENSYa_0292.
Riboflavin <=> FMN. CTP + Riboflavin <=> CDP + FMN (R08574, EC 2.7.1.161). Catalysed by riboflavin kinase, archaea type: CENSYa_0128.
Thiamin diphosphate <=> Thiamin triphosphate. Thiamin diphosphate + ADP <=> Thiamin triphosphate + AMP (R11319, EC 2.7.4.3). Catalysed by adenylate kinase: CENSYa_0324.
Inositol 1-phosphate <=> myo-Inositol. Inositol 1-phosphate + H2O <=> myo-Inositol + Orthophosphate (R01185, EC 3.1.3.25). Catalysed by myo-inositol-1(or 4)-monophosphatase: CENSYa_1652.
2-Polyprenyl-6-methoxy-1,4-benzoquinone <=> 2-Polyprenyl-3-methyl-6-methoxy-1,4-benzoquinone. 2-Polyprenyl-6-methoxy-1,4-benzoquinone + S-Adenosyl-L-methionine <=> 2-Polyprenyl-3-methyl-6-methoxy-1,4-benzoquinone + S-Adenosyl-L-homocysteine (R08774). Catalysed by demethylmenaquinone methyltransferase / 2-methoxy-6-polyprenyl-1,4-benzoquinol methylase: CENSYa_0176.
NAD+ <=> NADP+. ATP + NAD+ <=> ADP + NADP+ (R00104, EC 2.7.1.23). Catalysed by NAD+ kinase: CENSYa_1273, CENSYa_1369.
dCDP <=> dCMP. ATP + dCMP <=> ADP + dCDP (R01665, EC 2.7.4.25). Catalysed by CMP/dCMP kinase: CENSYa_0322.
Links Coenzyme M + 5-Methyl-H4SPT and 2-(Methylthio)ethanesulfonate + Tetrahydrosarcinapterin. 5-Methyl-H4SPT + Coenzyme M + 2 Sodium cation(side 1) <=> Tetrahydrosarcinapterin + 2-(Methylthio)ethanesulfonate + 2 Sodium cation(side 2) (R12291, EC 7.2.1.4). Catalysed by tetrahydromethanopterin S-methyltransferase subunit A: CENSYa_1432.
Indole <=> L-Tryptophan. L-Serine + Indole <=> L-Tryptophan + H2O (R00674, EC 4.2.1.20). Catalysed by tryptophan synthase alpha chain: CENSYa_1275; tryptophan synthase beta chain: CENSYa_1276.
O-Phospho-L-serine <=> L-Cysteine. O-Phospho-L-serine + Hydrogen sulfide <=> L-Cysteine + Orthophosphate (R07274, EC 2.5.1.47). Catalysed by cysteine synthase: CENSYa_0094.
7,8-Diaminononanoate <=> 8-Amino-7-(carboxyamino)nonanoate. 7,8-Diaminononanoate + CO2 <=> 8-Amino-7-(carboxyamino)nonanoate (R12933, EC 6.3.3.3). Catalysed by dethiobiotin synthetase: CENSYa_0979.
Biotin <=> Biotinyl-5'-AMP. ATP + Biotin <=> Diphosphate + Biotinyl-5'-AMP (R01074, EC 6.3.4.15). Catalysed by BirA family transcriptional regulator, biotin operon repressor / biotin---[acetyl-CoA-carboxylase] ligase: CENSYa_1337.
Biotinyl-5'-AMP <=> Holo-[carboxylase]. Biotinyl-5'-AMP + Apo-[carboxylase] <=> AMP + Holo-[carboxylase] (R05145, EC 6.3.4.15). Catalysed by BirA family transcriptional regulator, biotin operon repressor / biotin---[acetyl-CoA-carboxylase] ligase: CENSYa_1337.
Urea <=> HCO3-. Urea + 2 H2O <=> HCO3- + 2 Ammonia (R13420, EC 3.5.1.5). Catalysed by urease subunit alpha: CENSYa_0456; urease subunit beta: CENSYa_0455; urease subunit gamma: CENSYa_0454.
4a-Hydroxytetrahydrobiopterin <=> Dihydrobiopterin. 4a-Hydroxytetrahydrobiopterin <=> Dihydrobiopterin + H2O (R04734, EC 4.2.1.96). Catalysed by 4a-hydroxytetrahydrobiopterin dehydratase: CENSYa_1064.
Reduced FMN <=> Dimethylbenzimidazole. Reduced FMN + Oxygen <=> Dimethylbenzimidazole + D-Erythrose 4-phosphate + H2O (R09083, EC 1.13.11.79). Catalysed by 5,6-dimethylbenzimidazole synthase: CENSYa_1556.
myo-Inositol 4-phosphate <=> myo-Inositol. myo-Inositol 4-phosphate + H2O <=> myo-Inositol + Orthophosphate (R01186, EC 3.1.3.25). Catalysed by myo-inositol-1(or 4)-monophosphatase: CENSYa_1652.
3,4-Dihydroxymandelaldehyde <=> 3,4-Dihydroxyphenylethyleneglycol. 3,4-Dihydroxyphenylethyleneglycol + NAD+ <=> 3,4-Dihydroxymandelaldehyde + NADH + H+ (R04880, EC 1.1.1.1). Catalysed by alcohol dehydrogenase, propanol-preferring: CENSYa_0510, CENSYa_1407.
Creatinine <=> Creatine. Creatinine + H2O <=> Creatine (R01884, EC 3.5.2.10). Catalysed by creatinine amidohydrolase: CENSYa_0038.
3'-Phosphoadenylyl sulfate <=> Adenylyl sulfate. 3'-Phosphoadenylyl sulfate + H2O <=> Adenylyl sulfate + Orthophosphate (R00508, EC 3.1.3.7). Catalysed by 3'(2'), 5'-bisphosphate nucleotidase: CENSYa_1881.
D-Glucose 6-phosphate <=> D-Fructose 6-phosphate (R00771, EC 5.3.1.9). Catalysed by glucose/mannose-6-phosphate isomerase: CENSYa_0590.
D-Glucose 6-phosphate <=> 1D-myo-Inositol 3-phosphate (R07324, EC 5.5.1.4). Catalysed by myo-inositol-1-phosphate synthase: CENSYa_0379.
Cys-Gly <=> Glycine + L-Cysteine. Cys-Gly + H2O <=> L-Cysteine + Glycine (R00899, EC 3.4.11.1). Catalysed by leucyl aminopeptidase: CENSYa_0283.
R-S-Cysteinylglycine <=> S-Substituted L-cysteine. R-S-Cysteinylglycine + H2O <=> S-Substituted L-cysteine + Glycine (R04951, EC 3.4.11.1). Catalysed by leucyl aminopeptidase: CENSYa_0283.
L-Asparagine <=> L-Aspartate. L-Asparagine + H2O <=> L-Aspartate + Ammonia (R00485, EC 3.5.1.1). Catalysed by L-asparaginase / beta-aspartyl-peptidase: CENSYa_0248, CENSYa_1419.
L-Asparagine <=> L-Aspartate. ATP + L-Aspartate + L-Glutamine + H2O <=> AMP + Diphosphate + L-Asparagine + L-Glutamate (R00578, EC 6.3.5.4). Catalysed by asparagine synthase (glutamine-hydrolysing): CENSYa_0300, CENSYa_1004, CENSYa_1068.
ITP <=> IMP. ITP + H2O <=> IMP + Diphosphate (R00720, EC 3.6.1.66). Catalysed by XTP/dITP diphosphohydrolase: CENSYa_1640.
ITP <=> IDP. ATP + IDP <=> ADP + ITP (R00722, EC 2.7.4.6). Catalysed by nucleoside-diphosphate kinase: CENSYa_0296.
Ethanol <=> Acetaldehyde. Ethanol + NAD+ <=> Acetaldehyde + NADH + H+ (R00754, EC 1.1.1.1). Catalysed by alcohol dehydrogenase, propanol-preferring: CENSYa_0510, CENSYa_1407.
D-Sorbitol <=> D-Fructose. D-Sorbitol + NAD+ <=> D-Fructose + NADH + H+ (R00875, EC 1.1.1.14). Catalysed by L-iditol 2-dehydrogenase: CENSYa_0629.
P1,P4-Bis(5'-uridyl) tetraphosphate <=> UTP. P1,P4-Bis(5'-uridyl) tetraphosphate + H2O <=> UTP + UMP (R00969, EC 3.6.1.17). Catalysed by bis(5'-nucleosidyl)-tetraphosphatase: CENSYa_1469.
Dolichyl phosphate D-mannose <=> GDP-mannose + Dolichyl phosphate. GDP-mannose + Dolichyl phosphate <=> GDP + Dolichyl phosphate D-mannose (R01009, EC 2.4.1.83). Catalysed by dolichol-phosphate mannosyltransferase: CENSYa_1914.
P1,P4-Bis(5'-guanosyl) tetraphosphate <=> GTP. P1,P4-Bis(5'-guanosyl) tetraphosphate + H2O <=> GTP + GMP (R01232, EC 3.6.1.17). Catalysed by bis(5'-nucleosidyl)-tetraphosphatase: CENSYa_1469.
Cob(I)alamin <=> Cobamide coenzyme. ATP + Cob(I)alamin <=> Triphosphate + Cobamide coenzyme (R01492, EC 2.5.1.17). Catalysed by cob(I)alamin adenosyltransferase: CENSYa_0231; cob(I)alamin adenosyltransferase: CENSYa_1947.
Nicotinamide D-ribonucleotide <=> NAD+. ATP + Nicotinamide D-ribonucleotide <=> Diphosphate + NAD+ (R00137, EC 2.7.7.1). Catalysed by nicotinamide-nucleotide adenylyltransferase: CENSYa_1386, CENSYa_1550.
(R)-S-Lactoylglutathione <=> Methylglyoxal. (R)-S-Lactoylglutathione <=> Glutathione + Methylglyoxal (R02530, EC 4.4.1.5). Catalysed by lactoylglutathione lyase: CENSYa_0834, CENSYa_1261.
beta-D-Fructose 6-phosphate <=> alpha-D-Glucose 6-phosphate. alpha-D-Glucose 6-phosphate <=> beta-D-Fructose 6-phosphate (R02740, EC 5.3.1.9). Catalysed by glucose/mannose-6-phosphate isomerase: CENSYa_0590.
3-Oxoacyl-[acyl-carrier protein] <=> (3R)-3-Hydroxyacyl-[acyl-carrier protein]. (3R)-3-Hydroxyacyl-[acyl-carrier protein] + NADP+ <=> 3-Oxoacyl-[acyl-carrier protein] + NADPH + H+ (R02767, EC 1.1.1.100). Catalysed by 3-oxoacyl-[acyl-carrier protein] reductase: CENSYa_1972.
P1,P4-Bis(5'-xanthosyl) tetraphosphate <=> XTP. P1,P4-Bis(5'-xanthosyl) tetraphosphate + H2O <=> XTP + Xanthosine 5'-phosphate (R02805, EC 3.6.1.17). Catalysed by bis(5'-nucleosidyl)-tetraphosphatase: CENSYa_1469.
XTP <=> Xanthosine 5'-phosphate. XTP + H2O <=> Xanthosine 5'-phosphate + Diphosphate (R02720, EC 3.6.1.66). Catalysed by XTP/dITP diphosphohydrolase: CENSYa_1640.
Vinylacetyl-CoA <=> Crotonoyl-CoA (R03031, EC 5.3.3.3). Catalysed by 4-hydroxybutyryl-CoA dehydratase / vinylacetyl-CoA-Delta-isomerase: CENSYa_0022.
Carbamate <=> Carbamoyl phosphate. ATP + Carbamate <=> ADP + Carbamoyl phosphate (R01395, EC 6.3.5.5). Catalysed by carbamoyl-phosphate synthase large subunit: CENSYa_0770; carbamoyl-phosphate synthase small subunit: CENSYa_0771.
L-Selenocysteine <=> L-Alanine + Hydrogen selenide. L-Selenocysteine + Reduced acceptor <=> Hydrogen selenide + L-Alanine + Acceptor (R03599, EC 4.4.1.16). Catalysed by cysteine desulfurase / selenocysteine lyase: CENSYa_0287, CENSYa_1350.
Glutaminyl-tRNA <=> L-Glutamyl-tRNA(Gln). Glutaminyl-tRNA + L-Glutamate + Orthophosphate + ADP <=> L-Glutamyl-tRNA(Gln) + L-Glutamine + ATP + H2O (R03905, EC 6.3.5.7). Catalysed by aspartyl-tRNA(Asn)/glutamyl-tRNA(Gln) amidotransferase subunit A: CENSYa_0239; aspartyl-tRNA(Asn)/glutamyl-tRNA(Gln) amidotransferase subunit B: CENSYa_0238; glutamyl-tRNA(Gln) amidotransferase subunit E: CENSYa_1967; glutamyl-tRNA(Gln) amidotransferase subunit D: CENSYa_1968.
Phenylpropanoate <=> cis-3-(Carboxy-ethyl)-3,5-cyclo-hexadiene-1,2-diol. Phenylpropanoate + Oxygen + NADH + H+ <=> cis-3-(Carboxy-ethyl)-3,5-cyclo-hexadiene-1,2-diol + NAD+ (R06782, EC 1.14.12.19). Catalysed by 3-phenylpropionate/trans-cinnamate dioxygenase ferredoxin component: CENSYa_1351.
Selenohomocysteine <=> L-Selenomethionine. Selenohomocysteine + 5-Methyltetrahydropteroyltri-L-glutamate <=> L-Selenomethionine + Tetrahydropteroyltri-L-glutamate (R09365, EC 2.1.1.13). Catalysed by 5-methyltetrahydrofolate--homocysteine methyltransferase: CENSYa_0934, CENSYa_0935.
L-Selenomethionine <=> Selenomethionyl-tRNA(Met). ATP + L-Selenomethionine + tRNA(Met) <=> AMP + Diphosphate + Selenomethionyl-tRNA(Met) (R04773, EC 6.1.1.10). Catalysed by methionyl-tRNA synthetase: CENSYa_1389.
trans-3-Chloroallyl aldehyde <=> trans-3-Chloro-2-propene-1-ol. trans-3-Chloro-2-propene-1-ol + NAD+ <=> trans-3-Chloroallyl aldehyde + NADH + H+ (R05233, EC 1.1.1.1). Catalysed by alcohol dehydrogenase, propanol-preferring: CENSYa_0510, CENSYa_1407.
cis-3-Chloroallyl aldehyde <=> cis-3-Chloro-2-propene-1-ol. cis-3-Chloro-2-propene-1-ol + NAD+ <=> cis-3-Chloroallyl aldehyde + NADH + H+ (R05234, EC 1.1.1.1). Catalysed by alcohol dehydrogenase, propanol-preferring: CENSYa_0510, CENSYa_1407.
Cobalt-precorrin 3 <=> Cobalt-precorrin 4. Cobalt-precorrin 3 + S-Adenosyl-L-methionine <=> Cobalt-precorrin 4 + S-Adenosyl-L-homocysteine (R05809, EC 2.1.1.131). Catalysed by precorrin-3B C17-methyltransferase / cobalt-factor III methyltransferase: CENSYa_1427.
(S)-2-Aminobutanoate <=> 2-Oxobutanoate. (S)-2-Aminobutanoate + 2-Oxoglutarate <=> 2-Oxobutanoate + L-Glutamate (R10991, EC 2.6.1.42). Catalysed by branched-chain amino acid aminotransferase: CENSYa_1375, CENSYa_1717.

Other genes on the map:
CENSYa_0002: cytochrome b subunit of the bc complex [K00412]
CENSYa_1743: hypothetical protein [K02107]
CENSYa_1446: archaeal/vacuolar-type H -ATPase subunit A [K02117; EC 7.1.2.2, 7.2.2.1]
CENSYa_1445: archaeal/vacuolar-type H -ATPase subunit B [K02118]
CENSYa_1456: archaeal/vacuolar-type H -ATPase subunit C [K02119]
CENSYa_1444: archaeal/vacuolar-type H -ATPase subunit D [K02120]
CENSYa_1447: archaeal/vacuolar-type H -ATPase subunit E [K02121]
CENSYa_0630: hypothetical protein [K02122]
CENSYa_1451: archaeal/vacuolar-type H -ATPase subunit I [K02123]
CENSYa_1442: H -ATPase subunit chain K [K02124]
CENSYa_1981: heme/copper-type cytochrome/quinol oxidase, subunit 1 [K02274; EC 7.1.1.9]
CENSYa_1980: heme/copper-type cytochrome/quinol oxidase, subunit 2 [K02275; EC 7.1.1.9]
CENSYa_1845: NADH dehydrogenase, FAD-containing subunit [K03885; EC 1.6.5.9]
CENSYa_0167: acyl-CoA synthetase (NDP forming) [K18594; EC 6.2.1.-]

Modules complete in this genome:
Valine/isoleucine biosynthesis, pyruvate => valine / 2-oxobutanoate => isoleucine (M00019)
C10-C20 isoprenoid biosynthesis, bacteria (M00364)
C10-C20 isoprenoid biosynthesis, archaea (M00365)
Lysine biosynthesis, mediated by LysW, 2-aminoadipate => lysine (M00031)
Adenine ribonucleotide biosynthesis, IMP => ADP,ATP (M00049)
Pyrimidine ribonucleotide biosynthesis, UMP => UDP/UTP,CDP/CTP (M00052)
Succinate dehydrogenase, prokaryotes (M00149)
Citrate cycle, first carbon oxidation, oxaloacetate => 2-oxoglutarate (M00010)
Gluconeogenesis, oxaloacetate => fructose-6P (M00003)
PRPP biosynthesis, ribose-5P => PRPP (M00005)
Threonine biosynthesis, aspartate => homoserine => threonine (M00018)
F420 biosynthesis, archaea (M00378)
Assimilatory sulfate reduction, sulfate => H2S (M00176)
Isoleucine biosynthesis, threonine => 2-oxobutanoate => isoleucine (M00570)
V/A-type ATPase, prokaryotes (M00159)
Leucine biosynthesis, 2-oxoisovalerate => 2-oxoisocaproate (M00432)
Arginine biosynthesis, ornithine => arginine (M00844)
Pyridoxal phosphate biosynthesis, R5P + glyceraldehyde-3P + glutamine => pyridoxal-P (M00916)
Thiamine biosynthesis, archaea, AIR (+ NAD+) => TMP/TPP (M00896)
GDP-Man biosynthesis, Fru-6P => GDP-Man (M01000)

Related pathways:
Glycolysis / Gluconeogenesis; Citrate cycle (TCA cycle); Pentose phosphate pathway; Fructose and mannose metabolism; Galactose metabolism; Fatty acid biosynthesis; Fatty acid degradation; Ubiquinone and other terpenoid-quinone biosynthesis; Oxidative phosphorylation; Arginine biosynthesis; Purine metabolism; Pyrimidine metabolism; Alanine, aspartate and glutamate metabolism; Glycine, serine and threonine metabolism; Monobactam biosynthesis; Cysteine and methionine metabolism; Valine, leucine and isoleucine degradation; Valine, leucine and isoleucine biosynthesis; Lysine biosynthesis; Lysine degradation; Arginine and proline metabolism; Histidine metabolism; Tyrosine metabolism; Phenylalanine metabolism; Benzoate degradation; Phenylalanine, tyrosine and tryptophan biosynthesis; Novobiocin biosynthesis; beta-Alanine metabolism; Selenocompound metabolism; Cyanoamino acid metabolism; Glutathione metabolism; Starch and sucrose metabolism; Amino sugar and nucleotide sugar metabolism; Streptomycin biosynthesis; O-Antigen repeat unit biosynthesis; Exopolysaccharide biosynthesis; Teichoic acid biosynthesis; Inositol phosphate metabolism; Glycerophospholipid metabolism; Pyruvate metabolism; Chloroalkane and chloroalkene degradation; Naphthalene degradation; Glyoxylate and dicarboxylate metabolism; Propanoate metabolism; Butanoate metabolism; C5-Branched dibasic acid metabolism; One carbon pool by folate; Methane metabolism; Carbon fixation by Calvin cycle; Other carbon fixation pathways; Thiamine metabolism; Riboflavin metabolism; Vitamin B6 metabolism; Nicotinate and nicotinamide metabolism; Pantothenate and CoA biosynthesis; Biotin metabolism; Folate biosynthesis; Porphyrin metabolism; Terpenoid backbone biosynthesis; Nitrogen metabolism; Sulfur metabolism
